One subsystem of AGORA 1.03 Bacillus nealsonii AAU1, a genome-scale metabolic model of Bacillus nealsonii AAU1: 188 reactions and 135 genes.

1. Demand for ATP, Cytosolic
   ATP + H2O => ADP + H+ + phosphate  (cytosol)

2. DNA replication
   => DNA replication  (cytosol)
   Genes: g.31084.CDS.3967 and (g.31084.CDS.1575 or g.31084.CDS.1678) and g.31084.CDS.709 and g.31084.CDS.2683 and g.31084.CDS.966 and g.31084.CDS.4139 and g.31084.CDS.407 and g.31084.CDS.4318 and g.31084.CDS.4910 and (g.31084.CDS.992 or g.31084.CDS.4157) and g.31084.CDS.2522 and g.31084.CDS.948 and g.31084.CDS.5125 and g.31084.CDS.3006 and g.31084.CDS.2385 and g.31084.CDS.827 and g.31084.CDS.432 and (g.31084.CDS.1670 or g.31084.CDS.883 or g.31084.CDS.4025) and g.31084.CDS.440 and g.31084.CDS.2961 and (g.31084.CDS.3028 or g.31084.CDS.291 or g.31084.CDS.2563 or g.31084.CDS.702) and g.31084.CDS.4050 and g.31084.CDS.3622

3. Protein biosynthesis
   => Protein biosynthesis  (cytosol)
   Genes: g.31084.CDS.4620 and g.31084.CDS.4289 and (g.31084.CDS.1581 or g.31084.CDS.3171) and (g.31084.CDS.1380 or g.31084.CDS.1806 or g.31084.CDS.4700) and g.31084.CDS.4993 and g.31084.CDS.163 and g.31084.CDS.1247 and g.31084.CDS.5134 and g.31084.CDS.4021 and g.31084.CDS.265 and g.31084.CDS.401 and g.31084.CDS.565 and g.31084.CDS.4478 and g.31084.CDS.2568 and g.31084.CDS.1830 and g.31084.CDS.4833 and g.31084.CDS.490 and g.31084.CDS.2131 and g.31084.CDS.4375 and g.31084.CDS.777 and (g.31084.CDS.978 or g.31084.CDS.4786 or g.31084.CDS.3262) and g.31084.CDS.4150 and g.31084.CDS.4589 and (g.31084.CDS.468 or g.31084.CDS.931) and g.31084.CDS.1911 and g.31084.CDS.4852 and g.31084.CDS.4428 and g.31084.CDS.1711 and (g.31084.CDS.2718 or g.31084.CDS.4126) and (g.31084.CDS.244 or g.31084.CDS.308) and g.31084.CDS.2414 and g.31084.CDS.4061 and g.31084.CDS.4191 and g.31084.CDS.4581 and g.31084.CDS.2920 and (g.31084.CDS.1374 or g.31084.CDS.1354) and g.31084.CDS.4023 and g.31084.CDS.4808 and (g.31084.CDS.3450 or g.31084.CDS.4592 or g.31084.CDS.3782) and g.31084.CDS.4153 and g.31084.CDS.450 and g.31084.CDS.4170 and g.31084.CDS.4570 and (g.31084.CDS.4952 or g.31084.CDS.4834) and g.31084.CDS.4785 and g.31084.CDS.2755 and g.31084.CDS.2294 and g.31084.CDS.776 and g.31084.CDS.566 and g.31084.CDS.441 and unknown gene and g.31084.CDS.4351 and g.31084.CDS.196 and g.31084.CDS.4990 and g.31084.CDS.4319 and g.31084.CDS.4883 and g.31084.CDS.4844 and g.31084.CDS.4621 and g.31084.CDS.4774 and g.31084.CDS.2700 and (g.31084.CDS.4678 or g.31084.CDS.4832 or g.31084.CDS.4253) and g.31084.CDS.4310 and g.31084.CDS.4729 and g.31084.CDS.4926 and g.31084.CDS.4047 and (g.31084.CDS.2369 or g.31084.CDS.2677) and g.31084.CDS.4937 and (g.31084.CDS.2250 or g.31084.CDS.406) and g.31084.CDS.4288 and g.31084.CDS.1251 and g.31084.CDS.1164 and g.31084.CDS.4759 and g.31084.CDS.2331 and g.31084.CDS.1866 and g.31084.CDS.4492 and g.31084.CDS.4800 and g.31084.CDS.4130

4. RNA transcription
   => RNA transcription  (cytosol)
   Genes: g.31084.CDS.917 and g.31084.CDS.972 and g.31084.CDS.201 and g.31084.CDS.768 and unknown gene and g.31084.CDS.2748 and g.31084.CDS.4411 and g.31084.CDS.4484 and g.31084.CDS.2860 and g.31084.CDS.877 and g.31084.CDS.325 and g.31084.CDS.4013 and (g.31084.CDS.3256 or g.31084.CDS.4517)

Boundary reactions, cytosol, leaves the system: 2-(Hydroxymethyl)phenol; 5-deoxyribose; 5-Methylthio-D-ribose; Hydroquinone; L-homocysteine.

Boundary reactions, cytosol, both ways: 4,5-dihydroxy-2,3-pentanedione; Produced biomass; Peptidoglycan polymer (n-1 subunits).

Boundary reactions, extracellular space, both ways: 1,2-Diacyl-sn-glycerol (dioctadecanoyl, n-C18:0); (S)-propane-1,2-diol; meso-2,6-Diaminoheptanedioate; (3,4-dihydroxyphenyl)acetate; L-dopa; 3-Hydroxyphenylacetate; 4-Aminobenzoate; 4-hydroxybenzoate; (4-hydroxyphenyl)acetaldehyde; 5-hydroxy-L-tryptophan; L-cysteate(1-); acetate; acetaldehyde; N-acetyl-D-glucosamine; Adenosine; Adenosylcobalamin; 2-Oxoglutarate; D-alanine; L-alanine; L-alanyl-L-aspartate; L-alanyl-L-glutamine; L-alanyl-L-glutamate; L-alanylglycine; L-alanyl-L-histidine; L-alanyl-L-leucine; L-alanyl-L-threonine; Allantoin; L-arabinose; Arabinotriose; Arbutin; L-argininium(1+); Arsenobetaine; L-asparagine; arsenite; arsenate; L-aspartate(1-); Biotin; butanesulfonate; calcium(2+); Cob(I)alamin; Cob(II)alamin; Cadmium; cellobiose; L-cysteinylglycine; N,N-diacetylchitobiose; Chloride; carbon dioxide; Co2+; chromate; cytosine; crotonobetaine; Cu2+; L-cysteine; Cytidine; 2-deoxyadenosine; Deoxycytidine; Dextrin; Deoxyguanosine; Deoxyinosine; dopaminium(1+); Deoxyuridine; ethanesulfonate; ethanol; Fe2+; Fe3+; Formate; D-Fructose; D-Galactose; galactitol; D-Glucosamine; gamma-butyrobetaine; glycolaldehyde; D-glucose; D-gluconate; L-glutamine; L-glutamate(1-); Glycine; Glycyl-L-asparagine; Glycyl-L-aspartate; glycine betaine; Glycerol; Glycerol 3-phosphate; Gly-Cys; Glycyl-L-glutamine; Glycyl-L-glutamate; Glycylleucine; Glycyl-L-methionine; Glycylphenylalanine; Glycylproline; Glycyl-L-tyrosine; Guanine; proton; Water; Hydrogen sulfide; hexanesulfonate; Hg2+; L-histidine; histamium; Hypoxanthine; L-isoleucine; indole-3-acetate; myo-inositol; Inosine; Isethionic acid; potassium; (S)-lactate; Lactose; L-leucine; L-lysinium(1+); L-Lyxose; Maltose; Maltohexaose; maltotriose; D-Mannose; mannotriose (beta-1,4); Melibiose; D-Methionine; L-methionine; L-methionyl-L-alanine; L-methionine-R-sulfoxide; L-Methionine Sulfoxide; magnesium; Mn2+; D-Mannitol; Molybdate; 3-(n-Morpholino)Propanesulfonic Acid; methanesulfonate; Sodium; Nicotinate; Ammonium; Nitrite; O2; Ornithine; oxalate(2-); Lead; L-phenylalanine; Protoheme; hydrogenphosphate; propionate; Diphosphate; L-proline; Putrescine; Pyridoxamine; Pyridoxal; Pyridoxine; Raffinose; Riboflavin; L-Rhamnose; Salicin; D-glucitol.

Boundary reactions, extracellular space, both ways: D-serine; L-serine; sulfate; Spermidine; serotonin(1+); starch, structure 1 (1,6-{7[1,4-Glc], 4[1,4-Glc]}); starch, structure 2 (1,6-{2[1,4-Glc], [1,4-Glc]}); Stachyose; Succinate; Sucrose; sulfoacetate; Taurine; Thiamin; L-threonine; Thymidine; Trehalose; tryptaminium; thiosulfate(2-); tyraminium; L-tyrosine; uracil; Uridine; L-valine; Xanthine; aldehydo-D-xylose; Zinc.

Subsystem: Exchange/demand reaction